AGORA2 Helicobacter pylori 98 10: Pentose and glucuronate interconversions
Organism: Helicobacter pylori 98 10
5 reactions and 6 genes.
Reactions are grouped by the subsystem they have in other AGORA2 strains.

1. L-arabinose isomerase, EC 5.3.1.4
   L-arabinose <-> L-Ribulose  (cytoplasm)
   Genes: HP9810_RS08330
   MetaNetX MNXR5440

2. 2-dehydro-3-deoxygluconokinase, EC 2.7.1.178, 2.7.1.45
   2-Dehydro-3-deoxy-D-gluconate + ATP -> 2-Dehydro-3-deoxy-D-gluconate 6-phosphate + ADP + H+  (cytoplasm)
   Genes: HP9810_RS06370

3. D-Galactono-1,4-lactone hydroxyacylhydrolase
   gamma-D-Galactonolactone + H2O <-> D-Galactonate + H+  (cytoplasm)
   Genes: WP_000173940.1

4. L-ribulose-5-phosphate 3-epimerase
   L-Ribulose 5-phosphate <-> L-Xylulose 5-phosphate  (cytoplasm)
   Genes: 544405.3.640_38.peg
   MetaNetX MNXR5347

5. xylose isomerase, EC 5.3.1.5
   aldehydo-D-xylose <-> D-xylulose  (cytoplasm)
   Genes: HP9810_RS07020 or WP_000957591.1
   MetaNetX MNXR93714